One subsystem of Path2Models BMID000000140672, a genome-scale metabolic model of Truepera radiovictrix (strain DSM 17093 / CIP 108686 / LMG 22925 / RQ-24): 2 reactions and 4 genes.
The model assigns no subsystems; reactions are grouped by the KEGG pathway of their KEGG reaction, so a group may be only a fragment of its pathway. Arrows are two-way because the pipeline did not curate directions.

reaction | equation | compartment | EC | gene rule | PMID
D-alanine:D-alanine ligase (ADP-forming) | H(+) + D-alanyl-D-alanine + ADP + phosphate ⇌ 2 D-alanine zwitterion + ATP | intracellular | 6.3.2.4 | Trad_1576 or MetaCyc_GH4M_1600_MONOMER | -
alanine racemase | D-alanine zwitterion ⇌ L-alanine zwitterion | intracellular | 5.1.1.1 | Trad_2439 or MetaCyc_GH4M_2480_MONOMER | -

Subsystem: D-Alanine metabolism